SRR9219941.asm1 (Gibbons-Lab/2021_microbiome_course_data): Valine, leucine and isoleucine degradation
Organism: an organism or community that the file does not name
12 reactions and 18 genes.
The model file names no subsystems; reactions are grouped by the subsystem or pathway that their identifiers have in BiGG, VMH, KEGG or MetaCyc, so a group may be only a fragment of its pathway.

1. Methylcrotonoyl-CoA carboxylase (MCCC), EC 6.4.1.4
   3-Methylbut-2-enoyl-CoA + ATP + Bicarbonate -> 3-Methylglutaconyl-CoA + ADP + H+ + Phosphate  (cytosol)
   Genes: k141_221_41

2. Methylglutaconyl-CoA hydratase (MGCH), EC 4.2.1.18
   3-Methylglutaconyl-CoA + H2O <-> Hydroxymethylglutaryl CoA  (cytosol)
   Genes: k141_199_25 or k141_92_57

3. MCTC_1
   3-Methylbut-2-enoyl-CoA + ATP + Bicarbonate -> 3-Methylglutaconyl-CoA + ADP + Phosphate + H+  (cytosol)
   Genes: k141_77_61

4. 2-oxoisovalerate dehydrogenase (acylating; 4-methyl-2-oxopentaoate) (OIVD1r), EC 1.2.1.25
   4-Methyl-2-oxopentanoate + CoA + NAD+ <-> CO2 + Isovaleryl-CoA + NADH  (cytosol)
   Genes: (k141_158_6 and k141_172_178) or (k141_158_6 and k141_206_25) or (k141_172_178 and k141_172_179)

5. 2-oxoisovalerate dehydrogenase (acylating; 3-methyl-2-oxobutanoate) (OIVD2), EC 1.2.1.25
   3-Methyl-2-oxobutanoate + CoA + NAD+ -> CO2 + Isobutyryl-CoA + NADH  (cytosol)
   Genes: (k141_158_6 and k141_172_178) or (k141_158_6 and k141_206_25) or (k141_172_178 and k141_172_179)

6. R02661 (FADE233)
   FAD + Isobutyryl-CoA <-> 2-Methylprop-2-enoyl-CoA + FADH2  (cytosol)
   Genes: k141_202_103

7. 3-hydroxyacyl-CoA dehydratase (3-hydroxyisobutyryl-CoA) (mitochondria) (ECOAH12), EC 4.2.1.17
   2-Methylprop-2-enoyl-CoA + H2O -> (S)-3-Hydroxyisobutyryl-CoA  (cytosol)
   Genes: k141_185_115 or k141_199_24 or k141_199_25

8. 2-oxoisovalerate dehydrogenase (acylating; 3-methyl-2-oxopentanoate) (OIVD3), EC 1.2.1.25
   (S)-3-Methyl-2-oxopentanoate + CoA + NAD+ -> 2-Methylbutanoyl-CoA + CO2 + NADH  (cytosol)
   Genes: (k141_158_6 and k141_172_178) or (k141_158_6 and k141_206_25) or (k141_172_178 and k141_172_179)

9. 2-oxoisovalerate dehydrogenase (acylating; 3-methyl-2-oxopentanoate) (ACOADH1), EC 1.3.99.3
   2-Methylbutanoyl-CoA + FAD -> Trans-2-Methylbut-2-enoyl-CoA + FADH2  (cytosol)
   Genes: k141_202_103

10. 2 Methylprop 2 enoyl CoA  2 Methylbut 2 enoyl CoA (ECOAH9ir), EC 4.2.1.17
   Trans-2-Methylbut-2-enoyl-CoA + H2O -> (S)-3-Hydroxy-2-methylbutyryl-CoA  (cytosol)
   Genes: k141_185_115 or k141_199_24 or k141_199_25

11. 3 hydroxyacyl CoA dehydrogenase  2 Methylacetoacetyl CoA (HACD9), EC 1.1.1.178, 1.1.1.35
   (S)-3-Hydroxy-2-methylbutyryl-CoA + NAD+ <-> 2-Methyl-3-acetoacetyl-CoA + H+ + NADH  (cytosol)
   Genes: k141_199_26 or k141_62_48 or k141_77_76

12. 2-Methylacetyl-CoA thiolase (MACCOAT), EC 2.3.1.16, 2.3.1.9
   2-Methyl-3-acetoacetyl-CoA + CoA -> Acetyl-CoA + Propanoyl-CoA  (cytosol)
   Genes: k141_122_125 or k141_185_35 or k141_199_28 or k141_77_75

Genes: k141_202_103, k141_185_115, k141_199_24, k141_199_25, k141_199_26, k141_62_48, k141_77_76, k141_122_125, k141_185_35, k141_199_28, k141_77_75, k141_221_41, k141_77_61, k141_92_57, k141_158_6, k141_172_178, k141_206_25, k141_172_179